Pathway: Metabolic pathways - Spirosoma rhododendri (part 5 of 7)
KEGG pathway srho01100
Organism: Spirosoma rhododendri (Prokaryotes > Bacteria > Bacteroidota > Spirosoma)
Derived from the reference map by orthology, which does not show that the pathway is active here.

## Further reactions
* D-Glyceraldehyde 3-phosphate <=> 3-Phospho-D-glycerate. D-Glyceraldehyde 3-phosphate + NADP+ + H2O <=> 3-Phospho-D-glycerate + NADPH + H+ (R01058, EC 1.2.1.9). Catalysed by glyceraldehyde-3-phosphate dehydrogenase (NADP+): HH216_17140.
* Thiamin monophosphate <=> Thiamine. Thiamin monophosphate + H2O <=> Thiamine + Orthophosphate (R02135, EC 3.1.3.1). Catalysed by alkaline phosphatase: HH216_13500.
* Thiamine <=> Thiamin diphosphate. ATP + Thiamine <=> AMP + Thiamin diphosphate (R00619, EC 2.7.6.2). Catalysed by thiamine pyrophosphokinase: HH216_12995.
* UDP-N-acetyl-alpha-D-glucosamine <=> UDP-2-acetamido-2,6-dideoxy-beta-L-arabino-hexos-4-ulose. UDP-N-acetyl-alpha-D-glucosamine <=> UDP-2-acetamido-2,6-dideoxy-beta-L-arabino-hexos-4-ulose + H2O (R09697, EC 4.2.1.115). Catalysed by UDP-N-acetylglucosamine 4,6-dehydratase: pseB (HH216_02860).
* 2-trans,6-trans-Farnesal <=> Farnesoic acid. 2-trans,6-trans-Farnesal + NAD+ + H2O <=> Farnesoic acid + NADH + H+ (R08146, EC 1.2.1.3). Catalysed by aldehyde dehydrogenase (NAD+): HH216_20140.
* L-Threonine <=> 2-Oxobutanoate. L-Threonine <=> 2-Oxobutanoate + Ammonia (R00996, EC 4.3.1.19). Catalysed by threonine dehydratase: ilvA (HH216_06020).
* S-Adenosyl-L-homocysteine <=> S-Ribosyl-L-homocysteine. S-Adenosyl-L-homocysteine + H2O <=> S-Ribosyl-L-homocysteine + Adenine (R00194, EC 3.2.2.9). Catalysed by adenosylhomocysteine nucleosidase: HH216_02420.
* L-Cystathionine <=> L-Cysteine. L-Cystathionine + H2O <=> L-Cysteine + Ammonia + 2-Oxobutanoate (R01001, EC 4.4.1.1). Catalysed by cystathionine gamma-lyase: HH216_05085.
* 7,8-Dihydroneopterin 3'-triphosphate <=> 6-Pyruvoyltetrahydropterin. 7,8-Dihydroneopterin 3'-triphosphate <=> 6-Pyruvoyltetrahydropterin + Triphosphate (R04286, EC 4.2.3.12). Catalysed by 6-pyruvoyltetrahydropterin/6-carboxytetrahydropterin synthase: HH216_02515, HH216_18025.
* D-Fructose 6-phosphate <=> D-Glucosamine 6-phosphate. L-Glutamine + D-Fructose 6-phosphate <=> L-Glutamate + D-Glucosamine 6-phosphate (R00768, EC 2.6.1.16). Catalysed by glutamine---fructose-6-phosphate transaminase (isomerizing): glmS (HH216_10860).
* UDP-N-acetyl-alpha-D-glucosamine <=> UDP-N-acetyl-3-(1-carboxyvinyl)-D-glucosamine. Phosphoenolpyruvate + UDP-N-acetyl-alpha-D-glucosamine <=> UDP-N-acetyl-3-(1-carboxyvinyl)-D-glucosamine + Orthophosphate (R00660, EC 2.5.1.7). Catalysed by UDP-N-acetylglucosamine 1-carboxyvinyltransferase: murA (HH216_09710).
* Ammonia <=> L-Glutamine. ATP + L-Glutamate + Ammonia <=> ADP + Orthophosphate + L-Glutamine (R00253, EC 6.3.1.2). Catalysed by glutamine synthetase: HH216_20790, HH216_22730.
* Pseudaminic acid <=> CMP-pseudaminic acid. Pseudaminic acid + CTP <=> CMP-pseudaminic acid + Diphosphate (R09843, EC 2.7.7.81). Catalysed by pseudaminic acid cytidylyltransferase: pseF (HH216_02885).
* N-Acetylornithine <=> L-Ornithine. N-Acetylornithine + H2O <=> Acetate + L-Ornithine (R00669, EC 3.5.1.16). Catalysed by acetylornithine deacetylase: HH216_13930.
* Homogentisate <=> 4-Maleylacetoacetate. Homogentisate + Oxygen <=> 4-Maleylacetoacetate (R02519, EC 1.13.11.5). Catalysed by homogentisate 1,2-dioxygenase: HH216_03830.
* 4-Fumarylacetoacetate <=> Acetoacetate + Fumarate. Acetoacetate + Fumarate <=> 4-Fumarylacetoacetate + H2O (R01364, EC 3.7.1.2). Catalysed by fumarylacetoacetase: fahA (HH216_03850).
* Propanoyl-CoA <=> Propenoyl-CoA. Electron-transferring flavoprotein + Propanoyl-CoA <=> Reduced electron-transferring flavoprotein + Propenoyl-CoA (R04432, EC 1.3.8.1). Catalysed by butyryl-CoA dehydrogenase: HH216_18900.
* Dihydroceramide <=> N-Acylsphingosine. Dihydroceramide + 2 Ferrocytochrome b5 + Oxygen + 2 H+ <=> N-Acylsphingosine + 2 Ferricytochrome b5 + 2 H2O (R06519, EC 1.14.19.17). Catalysed by sphingolipid 4-desaturase/C4-monooxygenase: HH216_07800.
* L-Ribulose 5-phosphate <=> D-Xylulose 5-phosphate (R05850, EC 5.1.3.4). Catalysed by L-ribulose-5-phosphate 4-epimerase: HH216_03190.
* UDP-glucose <=> Amylose. UDP-glucose + Amylose <=> UDP + Amylose (R00292, EC 2.4.1.11). Catalysed by glycogen synthase: HH216_06690.
* L-Serine <=> Pyruvate. L-Serine <=> Pyruvate + Ammonia (R00220, EC 4.3.1.17, 4.3.1.19). Catalysed by L-serine dehydratase: HH216_13035; threonine dehydratase: ilvA.
* 3-Aminopropanal <=> beta-Alanine. 3-Aminopropanal + NAD+ + H2O <=> beta-Alanine + NADH + H+ (R00904, EC 1.2.1.3). Catalysed by aldehyde dehydrogenase (NAD+): HH216_20140.
* 8-Amino-7-(carboxyamino)nonanoate <=> Dethiobiotin. 8-Amino-7-(carboxyamino)nonanoate + ATP <=> Dethiobiotin + ADP + Orthophosphate (R12934, EC 6.3.3.3). Catalysed by dethiobiotin synthetase: bioD.
* CDP-3,6-dideoxy-D-glucose <=> CDP-3,6-dideoxy-D-mannose (R04266, EC 5.1.3.10). Catalysed by CDP-paratose 2-epimerase: HH216_09195, HH216_18240, HH216_20235.
* L-Glutamate + L-Cysteine <=> gamma-L-Glutamyl-L-cysteine. ATP + L-Glutamate + L-Cysteine <=> ADP + Orthophosphate + gamma-L-Glutamyl-L-cysteine (R00894, EC 6.3.2.2). Catalysed by glutamate---cysteine ligase / carboxylate-amine ligase: HH216_16590.
* L-Histidine <=> Hercynine. L-Histidine + 3 S-Adenosyl-L-methionine + H+ <=> Hercynine + 3 S-Adenosyl-L-homocysteine (R01169, EC 2.1.1.44). Catalysed by L-histidine Nalpha-methyltransferase: egtD (HH216_08320).
* Decaprenol phosphate + UDP-N-acetyl-D-glucosamine <=> GlcNAc-pyrophosphoryldecaprenol. UDP-N-acetyl-D-glucosamine + Decaprenol phosphate <=> UMP + GlcNAc-pyrophosphoryldecaprenol (R12075, EC 2.7.8.35). Catalysed by UDP-GlcNAc:undecaprenyl-phosphate/decaprenyl-phosphate GlcNAc-1-phosphate transferase: HH216_11840.
* 1D-myo-Inositol 3-phosphate <=> myo-Inositol. 1D-myo-Inositol 3-phosphate + H2O <=> myo-Inositol + Orthophosphate (R01187, EC 3.1.3.25). Catalysed by myo-inositol-1(or 4)-monophosphatase: HH216_20360.
* (S)-Malate <=> Pyruvate + CO2. (S)-Malate + NADP+ <=> Pyruvate + CO2 + NADPH + H+ (R00216, EC 1.1.1.40). Catalysed by malate dehydrogenase (oxaloacetate-decarboxylating)(NADP+): HH216_03700.
* 2-Oxo-2,3-dihydrofuran-5-acetate <=> 3-Oxoadipate. 2-Oxo-2,3-dihydrofuran-5-acetate + H2O <=> 3-Oxoadipate (R02991, EC 3.1.1.24). Catalysed by 3-oxoadipate enol-lactonase / 4-carboxymuconolactone decarboxylase: pcaD (HH216_17340).
* 1-Acyl-sn-glycerol 3-phosphate <=> Phosphatidate. Phosphatidate + CoA <=> 1-Acyl-sn-glycerol 3-phosphate + Acyl-CoA (R02241, EC 2.3.1.51). Catalysed by 1-acyl-sn-glycerol-3-phosphate acyltransferase: HH216_05220, HH216_09680.
* 3-(Methylthio)acryloyl-CoA <=> Methanethiol + Acetaldehyde. 3-(Methylthio)acryloyl-CoA + 2 H2O <=> Acetaldehyde + Methanethiol + CoA + CO2 (R10936, EC 4.2.1.155). Catalysed by (methylthio)acryloyl-CoA hydratase: HH216_17380.
* Canthaxanthin <=> Phoenicoxanthin. Canthaxanthin + 2 Reduced ferredoxin + H+ + Oxygen <=> Phoenicoxanthin + 2 Oxidized ferredoxin + H2O (R07568, EC 1.14.15.24). Catalysed by beta-carotene 3-hydroxylase: HH216_08635.
* Phoenicoxanthin <=> Astaxanthin. Phoenicoxanthin + 2 Reduced ferredoxin + H+ + Oxygen <=> Astaxanthin + 2 Oxidized ferredoxin + H2O (R07572, EC 1.14.15.24). Catalysed by beta-carotene 3-hydroxylase: HH216_08635.
* 1,6-Anhydro-N-acetyl-beta-muramate <=> N-Acetylmuramic acid 6-phosphate. ATP + 1,6-Anhydro-N-acetyl-beta-muramate + H2O <=> ADP + N-Acetylmuramic acid 6-phosphate (R12755, EC 2.7.1.170). Catalysed by anhydro-N-acetylmuramic acid kinase: HH216_06675.
* Succinate semialdehyde <=> Succinate. Succinate semialdehyde + NAD+ + H2O <=> Succinate + NADH + H+ (R00713, EC 1.2.1.16). Catalysed by succinate-semialdehyde dehydrogenase / glutarate-semialdehyde dehydrogenase: HH216_08485.
* Succinate semialdehyde <=> Succinate. Succinate semialdehyde + NADP+ + H2O <=> Succinate + NADPH + H+ (R00714, EC 1.2.1.16, 1.2.1.79). Catalysed by succinate-semialdehyde dehydrogenase / glutarate-semialdehyde dehydrogenase: HH216_08485.
* Benzaldehyde <=> Benzoate. Benzaldehyde + NAD+ + H2O <=> Benzoate + NADH + H+ (R01419, EC 1.2.1.28). Catalysed by benzaldehyde dehydrogenase (NAD): HH216_13945.
* Pectin <=> Pectate. Pectin + n H2O <=> n Methanol + Pectate (R02362, EC 3.1.1.11). Catalysed by pectinesterase: HH216_18510.
* L-Ornithine <=> D-Ornithine (R00672, EC 5.1.1.10). Catalysed by amino-acid racemase: HH216_06860.
* L-Arogenate <=> L-Phenylalanine. L-Arogenate <=> L-Phenylalanine + H2O + CO2 (R00691, EC 4.2.1.51). Catalysed by chorismate mutase / prephenate dehydratase: pheA.
* L-Glutamate 5-semialdehyde <=> L-Glutamate. L-Glutamate 5-semialdehyde + NADP+ + H2O <=> L-Glutamate + NADPH + H+ (R13148, EC 1.2.1.88). Catalysed by 1-pyrroline-5-carboxylate dehydrogenase: pruA (HH216_05565).
* myo-Inositol <=> D-Glucuronate. myo-Inositol + Oxygen <=> D-Glucuronate + H2O (R01184, EC 1.13.99.1). Catalysed by inositol oxygenase: HH216_07325.
* Starch <=> D-Glucose 1-phosphate. Starch + Orthophosphate <=> Amylose + D-Glucose 1-phosphate (R02111, EC 2.4.1.1). Catalysed by 4-alpha-glucanotransferase: malQ (HH216_09810).
* D-Glucose 1-phosphate <=> D-Glucose 6-phosphate (R08639, EC 5.4.2.2). Catalysed by phosphoglucomutase: HH216_22655.
* UDP-N-acetyl-alpha-D-glucosamine <=> UDP-N-acetyl-D-mannosamine (R00420, EC 5.1.3.14). Catalysed by UDP-N-acetylglucosamine 2-epimerase (non-hydrolysing): wecB (HH216_02720).
* Hexadecanoic acid <=> Palmitoyl-CoA. ATP + Hexadecanoic acid + CoA <=> AMP + Palmitoyl-CoA + Diphosphate (R01280, EC 6.2.1.3). Catalysed by long-chain-fatty-acid---CoA ligase: HH216_04805.
* Ubiquinone + NADH + H+ => Ubiquinol + NAD+. Ubiquinone + NADH + H+ + 4 H+ <=> Ubiquinol + NAD+ + 4 H+ (R11945, EC 7.1.1.2). Catalysed by NADH-quinone oxidoreductase subunit A: HH216_03505, ndhC (HH216_04170); NADH-quinone oxidoreductase subunit B: HH216_03510, HH216_04165; NADH-quinone oxidoreductase subunit C: HH216_01070, HH216_03515; NADH-quinone oxidoreductase subunit D: nuoD (HH216_03520), HH216_06445; NADH-quinone oxidoreductase subunit E: HH216_03525; NADH-quinone oxidoreductase subunit F: nuoF (HH216_03530); NADH-quinone oxidoreductase subunit G: HH216_03540; NADH-quinone oxidoreductase subunit H: nuoH (HH216_03545); NADH-quinone oxidoreductase subunit I: HH216_03550; NADH-quinone oxidoreductase subunit J: HH216_03555; NADH-quinone oxidoreductase subunit K: nuoK (HH216_07435); NADH-quinone oxidoreductase subunit L: HH216_04320, nuoL (HH216_07440); NADH-quinone oxidoreductase subunit M: HH216_04315, HH216_07445; NADH-quinone oxidoreductase subunit N: HH216_01940, HH216_07450; NAD(P)H-quinone oxidoreductase subunit 4L: nuoK (HH216_04335); NAD(P)H-quinone oxidoreductase subunit 6: HH216_08065.
* D-Ribose 5-phosphate <=> 5-Phospho-alpha-D-ribose 1-diphosphate. ATP + D-Ribose 5-phosphate <=> AMP + 5-Phospho-alpha-D-ribose 1-diphosphate (R01049, EC 2.7.6.1). Catalysed by ribose-phosphate pyrophosphokinase: HH216_14260.
* Thiosulfate <=> Sulfate. Thiosulfate + 5 H2O + 8 Ferricytochrome c <=> 2 Sulfate + 8 Ferrocytochrome c + 10 H+ (R10151). Catalysed by sulfane dehydrogenase subunit SoxC: soxC (HH216_16060); S-disulfanyl-L-cysteine oxidoreductase SoxD: HH216_16055.
* Plastoquinol + Oxidized plastocyanin => Plastoquinone + Reduced plastocyanin. Plastoquinol + 2 Oxidized plastocyanin + 2 H+ <=> Plastoquinone + 2 Reduced plastocyanin + 4 H+ (R03817, EC 7.1.1.6). Catalysed by cytochrome b6-f complex iron-sulfur subunit: HH216_06740.
* 2-Oxoadipate <=> Glutaryl-CoA. 2-Oxoadipate + CoA + NAD+ <=> Glutaryl-CoA + CO2 + NADH + H+ (R01933, EC 1.2.1.-). Catalysed by dihydrolipoyl dehydrogenase: lpdA; 2-oxoglutarate dehydrogenase E2 component (dihydrolipoamide succinyltransferase): odhB.
* 3-Dehydroshikimate <=> 3,4-Dihydroxybenzoate. 3-Dehydroshikimate <=> 3,4-Dihydroxybenzoate + H2O (R01627, EC 4.2.1.118). Catalysed by 3-dehydroshikimate dehydratase: HH216_17410.
* Malonyl-[acyl-carrier protein] + Hexadecanoyl-[acp] <=> 3-Oxostearoyl-[acp]. Hexadecanoyl-[acp] + Malonyl-[acyl-carrier protein] <=> 3-Oxostearoyl-[acp] + Acyl-carrier protein + CO2 (R07762, EC 2.3.1.179). Catalysed by 3-oxoacyl-[acyl-carrier-protein] synthase II: fabF.
* 3-Oxostearoyl-[acp] <=> (3R)-3-Hydroxyoctadecanoyl-[acyl-carrier protein]. 3-Oxostearoyl-[acp] + NADPH + H+ <=> (3R)-3-Hydroxyoctadecanoyl-[acyl-carrier protein] + NADP+ (R07763, EC 1.1.1.100). Catalysed by 3-oxoacyl-[acyl-carrier protein] reductase: HH216_08095, HH216_08290, fabG, HH216_21795.
* (2E)-Octadecenoyl-[acp] <=> Octadecanoyl-[acyl-carrier protein]. (2E)-Octadecenoyl-[acp] + NADH + H+ <=> Octadecanoyl-[acyl-carrier protein] + NAD+ (R07765, EC 1.3.1.9). Catalysed by enoyl-[acyl-carrier protein] reductase I: HH216_05950.
* Links beta-Carotene and Zeaxanthin. beta-Carotene + 4 Reduced ferredoxin + 2 H+ + 2 Oxygen <=> Zeaxanthin + 4 Oxidized ferredoxin + 2 H2O (R09747, EC 1.14.15.24). Catalysed by beta-carotene 3-hydroxylase: HH216_08635.
* CoA <=> Acyl-carrier protein. CoA + Apo-[acyl-carrier protein] <=> Adenosine 3',5'-bisphosphate + Acyl-carrier protein (R01625, EC 2.7.8.-). Catalysed by 4'-phosphopantetheinyl transferase: HH216_13290.
* Acyl-carrier protein <=> Pantetheine 4'-phosphate. Acyl-carrier protein + H2O <=> Pantetheine 4'-phosphate + Apo-[acyl-carrier protein] (R01623, EC 3.1.4.14). Catalysed by acyl carrier protein phosphodiesterase: HH216_16245.
* Hexadecanoyl-[acp] <=> Hexadecenoyl-[acyl-carrier protein]. Hexadecanoyl-[acp] + 2 Reduced ferredoxin + Oxygen + 2 H+ <=> Hexadecenoyl-[acyl-carrier protein] + 2 Oxidized ferredoxin + 2 H2O (R08161, EC 1.14.19.2). Catalysed by acyl-[acyl-carrier protein] desaturase: HH216_09685.
* Acetoacetyl-CoA <=> Acetoacetate. Succinyl-CoA + Acetoacetate <=> Succinate + Acetoacetyl-CoA (R00410, EC 2.8.3.5). Catalysed by 3-oxoacid CoA-transferase: HH216_17330.
* Acetoacetyl-CoA <=> Acetoacetate. ATP + Acetoacetate + CoA <=> AMP + Diphosphate + Acetoacetyl-CoA (R01357, EC 6.2.1.16). Catalysed by acetoacetyl-CoA synthetase: HH216_08555.
* Propanoyl-CoA <=> 2-Methylacetoacetyl-CoA. Propanoyl-CoA + Acetyl-CoA <=> CoA + 2-Methylacetoacetyl-CoA (R00927, EC 2.3.1.16). Catalysed by acetyl-CoA acyltransferase: HH216_03560.
* L-Glutamate <=> L-Glutamine. L-Glutamine + H2O <=> L-Glutamate + Ammonia (R00256, EC 3.5.1.2, 6.3.5.5). Catalysed by carbamoyl-phosphate synthase large subunit: carB; carbamoyl-phosphate synthase small subunit: carA; phosphoribosylformylglycinamidine synthase subunit PurQ / glutaminase: purQ.
* 2-Oxoglutaramate <=> 2-Oxoglutarate. 2-Oxoglutaramate + H2O <=> 2-Oxoglutarate + Ammonia (R00269, EC 3.5.1.3). Catalysed by omega-amidase: HH216_05060.
* L-Glutamate <=> D-Glutamate (R00260, EC 5.1.1.3). Catalysed by glutamate racemase: murI (HH216_17010); alanine/glutamate racemase: HH216_10790.
* 2-Oxoglutarate <=> L-Glutamate. 2 L-Glutamate + NADP+ <=> L-Glutamine + 2-Oxoglutarate + NADPH + H+ (R00114, EC 1.4.1.13). Catalysed by glutamate synthase (NADPH) large chain: gltB; glutamate synthase (NADPH) small chain: HH216_20895.
* L-Glutamate <=> (S)-1-Pyrroline-5-carboxylate. (S)-1-Pyrroline-5-carboxylate + NAD+ + 2 H2O <=> L-Glutamate + NADH + H+ (R00707, EC 1.2.1.88). Catalysed by 1-pyrroline-5-carboxylate dehydrogenase: pruA.
* 2-Oxoglutarate <=> L-Glutamate. L-Glutamate + NAD+ + H2O <=> 2-Oxoglutarate + Ammonia + NADH + H+ (R00243, EC 1.4.1.3). Catalysed by glutamate dehydrogenase (NAD(P)+): HH216_05140.
* (4R)-4-Hydroxy-2-oxoglutarate <=> L-erythro-4-Hydroxyglutamate. L-erythro-4-Hydroxyglutamate + 2-Oxoglutarate <=> (4R)-4-Hydroxy-2-oxoglutarate + L-Glutamate (R05052, EC 2.6.1.1). Catalysed by aspartate aminotransferase: HH216_08985.
* L-erythro-4-Hydroxyglutamate <=> L-1-Pyrroline-3-hydroxy-5-carboxylate. L-1-Pyrroline-3-hydroxy-5-carboxylate + NAD+ + 2 H2O <=> L-erythro-4-Hydroxyglutamate + NADH + H+ (R04444, EC 1.2.1.88). Catalysed by 1-pyrroline-5-carboxylate dehydrogenase: pruA.
* L-erythro-4-Hydroxyglutamate <=> L-1-Pyrroline-3-hydroxy-5-carboxylate. L-1-Pyrroline-3-hydroxy-5-carboxylate + NADP+ + 2 H2O <=> L-erythro-4-Hydroxyglutamate + NADPH + H+ (R04445, EC 1.2.1.88). Catalysed by 1-pyrroline-5-carboxylate dehydrogenase: pruA.
* L-erythro-4-Hydroxyglutamate <=> L-4-Hydroxyglutamate semialdehyde. L-erythro-4-Hydroxyglutamate + NADH + H+ <=> L-4-Hydroxyglutamate semialdehyde + NAD+ + H2O (R05051, EC 1.2.1.88). Catalysed by 1-pyrroline-5-carboxylate dehydrogenase: pruA.
* (4R)-4-Hydroxy-2-oxoglutarate <=> L-erythro-4-Hydroxyglutamate. D-Aspartate + (4R)-4-Hydroxy-2-oxoglutarate <=> Oxaloacetate + L-erythro-4-Hydroxyglutamate (R05053, EC 2.6.1.21). Catalysed by D-alanine transaminase: HH216_05925.
* Hydroxypyruvate <=> 2-Hydroxy-3-oxopropanoate (R01394, EC 5.3.1.22). Catalysed by hydroxypyruvate isomerase: HH216_01210, HH216_04340.
* Glycine <=> L-2-Amino-3-oxobutanoic acid. Acetyl-CoA + Glycine <=> CoA + L-2-Amino-3-oxobutanoic acid (R00371, EC 2.3.1.29). Catalysed by glycine C-acetyltransferase: HH216_15580.
* Glycine <=> L-Threonine. L-Threonine <=> Glycine + Acetaldehyde (R00751, EC 4.1.2.48). Catalysed by threonine aldolase: HH216_20370.
* alpha-Aminopropiononitrile <=> Alanine. alpha-Aminopropiononitrile + 2 H2O <=> Alanine + Ammonia (R03542, EC 3.5.5.1). Catalysed by nitrilase: HH216_18315.
* gamma-Amino-gamma-cyanobutanoate <=> Glutamate. gamma-Amino-gamma-cyanobutanoate + 2 H2O <=> Glutamate + Ammonia (R01887, EC 3.5.5.1). Catalysed by nitrilase: HH216_18315.
* Acetate <=> Acetyl adenylate. ATP + Acetate <=> Diphosphate + Acetyl adenylate (R00316, EC 6.2.1.1). Catalysed by acetyl-CoA synthetase: acs.
* Acetyl adenylate <=> Acetyl-CoA. Acetyl adenylate + CoA <=> AMP + Acetyl-CoA (R00236, EC 6.2.1.1). Catalysed by acetyl-CoA synthetase: acs.
* Acetaldehyde <=> Acetate. Acetaldehyde + NAD+ + H2O <=> Acetate + NADH + H+ (R00710, EC 1.2.1.3). Catalysed by aldehyde dehydrogenase (NAD+): HH216_20140.
* Acetaldehyde <=> Acetate. Acetaldehyde + NADP+ + H2O <=> Acetate + NADPH + H+ (R00711, EC 1.2.1.-). Catalysed by aldehyde dehydrogenase: HH216_16550.
* alpha-D-Ribose 1,2-cyclic phosphate 5-phosphate <=> D-Ribose 1,5-bisphosphate. alpha-D-Ribose 1,2-cyclic phosphate 5-phosphate + H2O <=> D-Ribose 1,5-bisphosphate (R10205, EC 3.1.4.55). Catalysed by phosphoribosyl 1,2-cyclic phosphate phosphodiesterase: HH216_12570.
* Pyruvate <=> Acetyl-CoA. Pyruvate + CoA + NAD+ <=> Acetyl-CoA + CO2 + NADH + H+ (R00209, EC 1.2.1.104). Catalysed by pyruvate dehydrogenase E1 component subunit alpha: pdhA (HH216_05640); pyruvate dehydrogenase E1 component subunit beta: HH216_04865; dihydrolipoyl dehydrogenase: lpdA; pyruvate dehydrogenase E2 component (dihydrolipoyllysine-residue acetyltransferase): HH216_15605.
* Pyruvate <=> L-Cysteine. L-Cysteine + H2O <=> Hydrogen sulfide + Pyruvate + Ammonia (R00782, EC 4.4.1.1). Catalysed by cystathionine gamma-lyase: HH216_05085.
* L-Cystine <=> Thiocysteine. L-Cystine + H2O <=> Pyruvate + Ammonia + Thiocysteine (R02408, EC 4.4.1.1). Catalysed by cystathionine gamma-lyase: HH216_05085.
* L-Cysteate <=> 3-Sulfopyruvate. L-Cysteate + 2-Oxoglutarate <=> 3-Sulfopyruvate + L-Glutamate (R02433, EC 2.6.1.1). Catalysed by aspartate aminotransferase: HH216_08985.
* Pyruvate <=> D-Alanine. D-Alanine + 2-Oxoglutarate <=> Pyruvate + D-Glutamate (R01148, EC 2.6.1.21). Catalysed by D-alanine transaminase: HH216_05925.
* D-Alanine <=> D-Alanyl-D-alanine. ATP + 2 D-Alanine <=> ADP + Orthophosphate + D-Alanyl-D-alanine (R01150, EC 6.3.2.4). Catalysed by D-alanine-D-alanine ligase: HH216_22640.
* Pyruvate <=> D-Alanine. D-Amino acid + Pyruvate <=> 2-Oxo acid + D-Alanine (R01344, EC 2.6.1.21). Catalysed by D-alanine transaminase: HH216_05925.
* L-Cysteine <=> D-Cysteine (R00903, EC 5.1.1.10). Catalysed by amino-acid racemase: HH216_06860.
* Pyruvate <=> Acetate. Pyruvate + Ubiquinone + H2O <=> Acetate + Ubiquinol + CO2 (R03145, EC 1.2.5.1). Catalysed by pyruvate dehydrogenase (quinone): HH216_22150.
* 3-Sulfinylpyruvate <=> 3-Sulfino-L-alanine. 3-Sulfino-L-alanine + 2-Oxoglutarate <=> 3-Sulfinylpyruvate + L-Glutamate (R02619, EC 2.6.1.1). Catalysed by aspartate aminotransferase: HH216_08985.
* L-Cysteine + [Enzyme]-cysteine <=> [Enzyme]-S-sulfanylcysteine. [Enzyme]-cysteine + L-Cysteine <=> [Enzyme]-S-sulfanylcysteine + L-Alanine (R07460, EC 2.8.1.7). Catalysed by cysteine desulfurase: HH216_11995, HH216_18410.
* Mercaptopyruvate <=> L-Cysteine. L-Cysteine + 2-Oxoglutarate <=> Mercaptopyruvate + Glutamate (R00896, EC 2.6.1.1). Catalysed by aspartate aminotransferase: HH216_08985.
* Phosphoenolpyruvate <=> Pyruvate. Nucleoside triphosphate + Pyruvate <=> NDP + Phosphoenolpyruvate (R02320, EC 2.7.1.40). Catalysed by pyruvate kinase: pyk.
* Oxaloacetate <=> L-Aspartate. L-Aspartate + H2O + Oxygen <=> Oxaloacetate + Ammonia + Hydrogen peroxide (R00357, EC 1.4.3.16). Catalysed by L-aspartate oxidase: nadB.
* L-Threonine O-3-phosphate <=> D-1-Aminopropan-2-ol O-phosphate. L-Threonine O-3-phosphate <=> D-1-Aminopropan-2-ol O-phosphate + CO2 (R06530, EC 4.1.1.81). Catalysed by threonine-phosphate decarboxylase: HH216_15370.
* Glyoxylate <=> Glycolate. Glycolate + NAD+ <=> Glyoxylate + NADH + H+ (R00717, EC 1.1.1.29). Catalysed by glycerate dehydrogenase: HH216_09235.
* 2-Oxoglutarate <=> Succinyl-CoA. 2-Oxoglutarate + CoA + NAD+ <=> Succinyl-CoA + CO2 + NADH + H+ (R08549, EC 1.2.1.105). Catalysed by 2-oxoglutarate dehydrogenase E1 component: HH216_01145; dihydrolipoyl dehydrogenase: lpdA; 2-oxoglutarate dehydrogenase E2 component (dihydrolipoamide succinyltransferase): odhB.
* D-Glutamate <=> D-Glutamine. D-Glutamine + H2O <=> D-Glutamate + Ammonia (R01579, EC 3.5.1.2). Catalysed by phosphoribosylformylglycinamidine synthase subunit PurQ / glutaminase: purQ.
* L-Glutamine <=> D-Glutamine (R00579, EC 5.1.1.10). Catalysed by amino-acid racemase: HH216_06860.
* Succinate semialdehyde <=> 2,4-Dihydroxyhept-2-enedioate. Succinate semialdehyde + Pyruvate <=> 2,4-Dihydroxyhept-2-enedioate (R01647, EC 4.1.2.52). Catalysed by 4-hydroxy-2-oxoheptanedioate aldolase: HH216_13985.
* 2-Hydroxy-6-oxoocta-2,4,7-trienoate <=> 3-Vinylcatechol. 3-Vinylcatechol + Oxygen <=> 2-Hydroxy-6-oxoocta-2,4,7-trienoate (R05404, EC 1.13.11.2). Catalysed by catechol 2,3-dioxygenase: HH216_06080.
* 2-Methylpropanoyl-CoA <=> 2-Methylprop-2-enoyl-CoA. 2-Methylpropanoyl-CoA + Acceptor <=> 2-Methylprop-2-enoyl-CoA + Reduced acceptor (R02661, EC 1.3.8.1, 1.3.8.7). Catalysed by butyryl-CoA dehydrogenase: HH216_18900; acyl-CoA dehydrogenase: HH216_07275.
* (S)-Methylmalonate semialdehyde <=> Methylmalonate. (S)-Methylmalonate semialdehyde + NAD+ + H2O <=> Methylmalonate + NADH + H+ (R03869, EC 1.2.1.3). Catalysed by aldehyde dehydrogenase (NAD+): HH216_20140.
* D-Phenylalanine <=> Phenylpyruvate. D-Phenylalanine + H2O + Quinone <=> Phenylpyruvate + Ammonia + Hydroquinone (R01374, EC 1.4.5.1). Catalysed by D-amino-acid dehydrogenase: HH216_04095.
* D-Phenylalanine <=> Phenylpyruvate. D-Phenylalanine + 2-Oxoglutarate <=> Phenylpyruvate + D-Glutamate (R01582, EC 2.6.1.21). Catalysed by D-alanine transaminase: HH216_05925.
* 2-Phenylacetamide <=> Phenylacetic acid. 2-Phenylacetamide + H2O <=> Phenylacetic acid + Ammonia (R02540, EC 3.5.1.4). Catalysed by amidase: HH216_08630, HH216_22145.
* L-Phenylalanine <=> 2-Phenylacetamide. L-Phenylalanine + Oxygen <=> 2-Phenylacetamide + CO2 (R00698, EC 1.11.1.21). Catalysed by catalase-peroxidase: katG (HH216_09565), katG (HH216_12600).
* L-Phenylalanine <=> L-Tyrosine. Tetrahydrobiopterin + L-Phenylalanine + Oxygen <=> Dihydrobiopterin + L-Tyrosine + H2O (R01795, EC 1.14.16.1). Catalysed by phenylalanine-4-hydroxylase: HH216_03840.
* Mandelonitrile <=> Prunasin. Prunasin + H2O <=> Mandelonitrile + D-Glucose (R02558, EC 3.2.1.21). Catalysed by beta-glucosidase: HH216_08325, HH216_08535, HH216_19625; beta-glucosidase: HH216_00480.
* Prunasin <=> Amygdalin. Prunasin + D-Glucose <=> Amygdalin + H2O (R02985, EC 3.2.1.21). Catalysed by beta-glucosidase: HH216_08325, HH216_08535, HH216_19625; beta-glucosidase: HH216_00480.
* Isoquercitrin <=> Rutin. Rutin + H2O <=> Isoquercitrin + beta-L-Rhamnose (R13063, EC 3.2.1.40). Catalysed by alpha-L-rhamnosidase: HH216_05200.
* Quercetin <=> Isoquercitrin. Isoquercitrin + H2O <=> Quercetin + beta-D-Glucose (R13065, EC 3.2.1.21). Catalysed by beta-glucosidase: HH216_08325, HH216_08535, HH216_19625; beta-glucosidase: HH216_00480.
* Ferulate <=> Feruloyl-CoA. Ferulate + CoA + ATP <=> Feruloyl-CoA + Products of ATP breakdown (R05744, EC 6.2.1.34). Catalysed by trans-feruloyl-CoA synthase: HH216_17385.
* 4-Coumaryl alcohol <=> p-Hydroxyphenyl lignin (R04007, EC 1.11.1.21). Catalysed by catalase-peroxidase: katG.
* Coniferyl alcohol <=> Guaiacyl lignin (R02596, EC 1.11.1.21). Catalysed by catalase-peroxidase: katG.
* Sinapyl alcohol <=> Syringyl lignin (R03919, EC 1.11.1.21). Catalysed by catalase-peroxidase: katG.
* Itaconate <=> Itaconyl-CoA. ATP + Itaconate + CoA <=> ADP + Orthophosphate + Itaconyl-CoA (R02404, EC 6.2.1.5). Catalysed by succinyl-CoA synthetase alpha subunit: sucD; succinyl-CoA synthetase beta subunit: sucC.
* D-Ribulose 5-phosphate <=> D-Ribulose. ATP + D-Ribulose <=> ADP + D-Ribulose 5-phosphate (R01526, EC 2.7.1.16). Catalysed by L-ribulokinase: HH216_03205.
* GTP <=> Guanosine 3'-diphosphate 5'-triphosphate. ATP + GTP <=> AMP + Guanosine 3'-diphosphate 5'-triphosphate (R00429, EC 2.7.6.5). Catalysed by GTP diphosphokinase / guanosine-3',5'-bis(diphosphate) 3'-diphosphatase: HH216_19805.
* Guanosine 3'-diphosphate 5'-triphosphate <=> Guanosine 3',5'-bis(diphosphate). Guanosine 3'-diphosphate 5'-triphosphate + H2O <=> Guanosine 3',5'-bis(diphosphate) + Orthophosphate (R03409, EC 3.6.1.11, 3.6.1.40). Catalysed by exopolyphosphatase / guanosine-5'-triphosphate,3'-diphosphate pyrophosphatase: HH216_02795, HH216_10290.
* Guanosine 3',5'-bis(diphosphate) <=> GDP. Guanosine 3',5'-bis(diphosphate) + H2O <=> GDP + Diphosphate (R00336, EC 3.1.7.2). Catalysed by GTP diphosphokinase / guanosine-3',5'-bis(diphosphate) 3'-diphosphatase: HH216_19805.
* GDP <=> GTP. GTP + Pyruvate <=> GDP + Phosphoenolpyruvate (R00430, EC 2.7.1.40). Catalysed by pyruvate kinase: pyk.
* Guanine <=> GMP. GMP + Diphosphate <=> Guanine + 5-Phospho-alpha-D-ribose 1-diphosphate (R01229, EC 2.4.2.8). Catalysed by hypoxanthine phosphoribosyltransferase: hpt (HH216_06450).
* Xanthine <=> Xanthosine 5'-phosphate. Xanthosine 5'-phosphate + Diphosphate <=> Xanthine + 5-Phospho-alpha-D-ribose 1-diphosphate (R02142, EC 2.4.2.8). Catalysed by hypoxanthine phosphoribosyltransferase: hpt.
* Xanthosine 5'-phosphate <=> Xanthosine. Xanthosine 5'-phosphate + H2O <=> Xanthosine + Orthophosphate (R02719, EC 3.1.3.5). Catalysed by 5'-nucleotidase: HH216_01965; 5'/3'-nucleotidase: surE.
* Xanthosine <=> Xanthine. Xanthosine + Orthophosphate <=> Xanthine + alpha-D-Ribose 1-phosphate (R02297, EC 2.4.2.1). Catalysed by purine-nucleoside phosphorylase: HH216_18525.
* dGTP <=> dGMP. dGTP + H2O <=> dGMP + Diphosphate (R01855, EC 3.6.1.-). Catalysed by XTP/dITP diphosphohydrolase: rdgB (HH216_07040).
* Deoxyguanosine <=> dGMP. dGMP + H2O <=> Deoxyguanosine + Orthophosphate (R01968, EC 3.1.3.5). Catalysed by 5'-nucleotidase: HH216_01965; 5'/3'-nucleotidase: surE.
* Deoxyguanosine <=> Guanine. Deoxyguanosine + Orthophosphate <=> Guanine + 2-Deoxy-D-ribose 1-phosphate (R01969, EC 2.4.2.1). Catalysed by purine-nucleoside phosphorylase: HH216_18525.
* Dihydrofolate <=> Folate. Dihydrofolate + NAD+ <=> Folate + NADH + H+ (R02235, EC 1.5.1.3). Catalysed by dihydrofolate reductase: HH216_10660.
* Folate <=> Tetrahydrofolate. Tetrahydrofolate + 2 NAD+ <=> Folate + 2 NADH + 2 H+ (R00937, EC 1.5.1.3). Catalysed by dihydrofolate reductase: HH216_10660.
* Tetrahydrofolate <=> 10-Formyltetrahydrofolate. 10-Formyltetrahydrofolate + H2O <=> Formate + Tetrahydrofolate (R00944, EC 3.5.1.10). Catalysed by formyltetrahydrofolate deformylase: purU (HH216_06700).
* Folinic acid <=> 5,10-Methenyltetrahydrofolate. ATP + Folinic acid + H+ <=> ADP + Orthophosphate + 5,10-Methenyltetrahydrofolate (R02301, EC 6.3.3.2). Catalysed by 5-formyltetrahydrofolate cyclo-ligase: HH216_06395.
* Tetrahydrofolate <=> 10-Formyltetrahydrofolate. L-Methionyl-tRNA + 10-Formyltetrahydrofolate <=> Tetrahydrofolate + N-Formylmethionyl-tRNA (R03940, EC 2.1.2.9). Catalysed by methionyl-tRNA formyltransferase: HH216_10670.
* Tetrahydrofolate <=> 5,10-Methenyltetrahydrofolate. 5'-Phosphoribosylglycinamide + 5,10-Methenyltetrahydrofolate + H2O <=> 5'-Phosphoribosyl-N-formylglycinamide + Tetrahydrofolate (R04326, EC 2.1.2.2). Catalysed by phosphoribosylglycinamide formyltransferase 1: purN.
* Folate <=> Tetrahydrofolate. Tetrahydrofolate + 2 NADP+ <=> Folate + 2 NADPH + 2 H+ (R00940, EC 1.5.1.3). Catalysed by dihydrofolate reductase: HH216_10660.
* Dihydrofolate <=> Folate. Dihydrofolate + NADP+ <=> Folate + NADPH + H+ (R02236, EC 1.5.1.3). Catalysed by dihydrofolate reductase: HH216_10660.
* L-Methionine <=> Methanethiol. O-Acetyl-L-homoserine + Methanethiol <=> L-Methionine + Acetate (R00651, EC 2.5.1.49). Catalysed by O-acetylhomoserine (thiol)-lyase: HH216_16035.
* AMP <=> Adenine. AMP + H2O <=> Adenine + D-Ribose 5-phosphate (R00182, EC 3.2.2.4). Catalysed by AMP nucleosidase: HH216_10305.
* Adenosine <=> Adenine. Adenosine + Orthophosphate <=> Adenine + alpha-D-Ribose 1-phosphate (R01561, EC 2.4.2.1). Catalysed by purine-nucleoside phosphorylase: HH216_18525; purine-nucleoside/S-methyl-5'-thioadenosine phosphorylase / adenosine deaminase: pgeF.
* 3',5'-Cyclic AMP <=> AMP. 3',5'-Cyclic AMP + H2O <=> AMP (R00191, EC 3.1.4.53). Catalysed by 3',5'-cyclic-AMP phosphodiesterase: HH216_00650, HH216_23035.
* dATP <=> dADP. dATP + Pyruvate <=> dADP + Phosphoenolpyruvate (R01138, EC 2.7.1.40). Catalysed by pyruvate kinase: pyk.
* dADP <=> dAMP. ATP + dAMP <=> ADP + dADP (R01547, EC 2.7.4.3). Catalysed by adenylate kinase: HH216_03485.
* dAMP <=> Deoxyadenosine. dAMP + H2O <=> Deoxyadenosine + Orthophosphate (R02088, EC 3.1.3.5). Catalysed by 5'-nucleotidase: HH216_01965; 5'/3'-nucleotidase: surE.
* Deoxyadenosine <=> Adenine. Deoxyadenosine + Orthophosphate <=> Adenine + 2-Deoxy-D-ribose 1-phosphate (R02557, EC 2.4.2.1). Catalysed by purine-nucleoside phosphorylase: HH216_18525.
